Pichia pastoris (Schwebus/DTU_Biobuilders_2021): Transport, plasma membrane
Organism: Komagataella pastoris
52 reactions and 30 genes.

1. L-Methionine permease
   L-Methionine_C5H11NO2S [extracellular] <=> L-Methionine_C5H11NO2S [cytosol]
   Genes: PAS_chr1-1_0221 or PAS_chr2-1_0351 or PAS_chr3_0018 or PAS_chr4_0111 or PAS_chr1-1_0030 or PAS_chr1-1_0203 or PAS_chr1-4_0479

2. Cellobiose permease
   Cellobiose_C12H22O11 [extracellular] => Cellobiose_C12H22O11 [cytosol]

3. Allantoin permease
   (S)(+)-Allantoin_C4H6N4O3 [extracellular] => (S)(+)-Allantoin_C4H6N4O3 [cytosol]
   Genes: PAS_chr1-1_0287 or PAS_chr1-1_0354 or PAS_chr3_0022

4. Urea permease
   Urea_CH4N2O [cytosol] <=> Urea_CH4N2O [extracellular]
   Genes: PAS_chr2-1_0055 or PAS_chr3_0024 or PAS_chr3_0282 or PAS_chr4_0439

5. H2O permease
   H2O_H2O [cytosol] <=> H2O_H2O [extracellular]

6. nitrate permease
   Nitrate_HNO3 [extracellular] => Nitrate_HNO3 [cytosol]

7. NH3 permease
   NH3_NH3 [extracellular] <=> NH3_NH3 [cytosol]

8. O2 permease
   Oxygen_O2 [extracellular] => Oxygen_O2 [cytosol]

9. Sulfate permease
   Sulfate_H2SO4 [extracellular] => Sulfate_H2SO4 [cytosol]
   Genes: PAS_chr1-1_0266 or PAS_chr3_0489

10. Thiamin permease
   Thiamin_C12H17N4OS [extracellular] => Thiamin_C12H17N4OS [cytosol]

11. Biotin permease
   Biotin_C10H16N2O3S [extracellular] => Biotin_C10H16N2O3S [cytosol]

12. Sulfur permease
   Sulfur_S [extracellular] => Sulfur_S [cytosol]

13. Oleic acid permease
   (9Z)-Octadecenoic acid_C18H34O2 [extracellular] => (9Z)-Octadecenoic acid_C18H34O2 [cytosol]

14. Threalose permease
   alpha,alpha-Trehalose_C12H22O11 [extracellular] => alpha,alpha-Trehalose_C12H22O11 [cytosol]

15. Glycerol permease
   Glycerol_C3H8O3 [extracellular] => Glycerol_C3H8O3 [cytosol]
   Genes: PAS_chr3_1099 or PAS_chr4_0269

16. sorbitol permease
   D-Sorbitol_C6H14O6 [extracellular] => D-Sorbitol_C6H14O6 [cytosol]

17. mannitol permease
   Mannitol_C6H14O6 [extracellular] => Mannitol_C6H14O6 [cytosol]

18. Fe2+ permease
   Fe2+_Fe [extracellular] => Fe2+_Fe [cytosol]
   Genes: PAS_chr4_0008 or PAS_chr2-2_0009

19. chitin permease
   Chitin_(C8H13NO5)n [extracellular] => Chitin_(C8H13NO5)n [cytosol]

20. CO2 permease
   CO2_CO2 [cytosol] <=> CO2_CO2 [extracellular]

21. Thianmine permease
   Thiamine_C12H17N4OS [extracellular] => Thiamine_C12H17N4OS [cytosol]

22. Chitosan permease
   Chitosan_C12H24N2O9(C6H11NO4)n [extracellular] => Chitosan_C12H24N2O9(C6H11NO4)n [cytosol]

23. Acetate permease
   Acetate_C2H4O2 [extracellular] <=> Acetate_C2H4O2 [cytosol]
   Genes: PAS_chr1-1_0418

24. L-Alanine permease
   L-Alanine_C3H7NO2 [extracellular] <=> L-Alanine_C3H7NO2 [cytosol]
   Genes: PAS_chr2-1_0874 or PAS_chr2-1_0649 or PAS_chr1-1_0030 or PAS_chr1-1_0203 or PAS_chr1-4_0479

25. L-Proline permease
   L-Proline_C5H9NO2 [extracellular] <=> L-Proline_C5H9NO2 [cytosol]
   Genes: PAS_chr2-1_0659 or PAS_chr2-1_0129 or PAS_chr1-1_0030 or PAS_chr1-1_0203 or PAS_chr1-4_0479

26. L-Arginine permease
   L-Arginine_C6H14N4O2 [extracellular] <=> L-Arginine_C6H14N4O2 [cytosol]
   Genes: PAS_chr1-4_0601 or PAS_chr1-1_0030 or PAS_chr1-1_0203 or PAS_chr1-4_0479

27. L-Lysine permease
   L-Lysine_C6H14N2O2 [extracellular] <=> L-Lysine_C6H14N2O2 [cytosol]
   Genes: PAS_chr1-1_0341 or PAS_chr1-1_0030 or PAS_chr1-1_0203 or PAS_chr1-4_0479

28. L-Asparagine permease
   L-Asparagine_C4H8N2O3 [extracellular] <=> L-Asparagine_C4H8N2O3 [cytosol]
   Genes: PAS_chr1-1_0030 or PAS_chr1-1_0203 or PAS_chr1-4_0479

29. L-Aspartate permease
   L-Aspartate_C4H7NO4 [extracellular] <=> L-Aspartate_C4H7NO4 [cytosol]
   Genes: PAS_chr2-1_0874 or PAS_chr2-1_0649 or PAS_chr1-1_0030 or PAS_chr1-1_0203 or PAS_chr1-4_0479

30. L-Cysteine permease
   L-Cysteine_C3H7NO2S [extracellular] <=> L-Cysteine_C3H7NO2S [cytosol]
   Genes: PAS_chr1-1_0030 or PAS_chr1-1_0203 or PAS_chr1-4_0479

31. Ethanol permease
   Ethanol_C2H6O [extracellular] <=> Ethanol_C2H6O [cytosol]

32. L-Glutamine permease
   L-Glutamine_C5H10N2O3 [extracellular] <=> L-Glutamine_C5H10N2O3 [cytosol]
   Genes: PAS_chr1-1_0030 or PAS_chr1-1_0203 or PAS_chr1-4_0479

33. L-Glutamate permease
   L-Glutamate_C5H9NO4 [extracellular] <=> L-Glutamate_C5H9NO4 [cytosol]
   Genes: PAS_chr1-1_0030 or PAS_chr1-1_0203 or PAS_chr1-4_0479

34. Glycine permease
   Glycine_C2H5NO2 [extracellular] <=> Glycine_C2H5NO2 [cytosol]
   Genes: PAS_chr1-1_0030 or PAS_chr1-1_0203 or PAS_chr1-4_0479

35. L-Histidine permease
   L-Histidine_C6H9N3O2 [extracellular] <=> L-Histidine_C6H9N3O2 [cytosol]
   Genes: PAS_chr1-1_0030 or PAS_chr1-1_0203 or PAS_chr1-4_0479

36. L-Isoleucine permease
   L-Isoleucine_C6H13NO2 [extracellular] <=> L-Isoleucine_C6H13NO2 [cytosol]
   Genes: PAS_chr1-1_0030 or PAS_chr1-1_0203 or PAS_chr1-4_0479

37. L-Leucine permease
   L-Leucine_C6H13NO2 [extracellular] <=> L-Leucine_C6H13NO2 [cytosol]
   Genes: PAS_chr1-1_0030 or PAS_chr1-1_0203 or PAS_chr1-4_0479

38. L-Ornithine permease
   L-Ornithine_C5H12N2O2 [extracellular] <=> L-Ornithine_C5H12N2O2 [cytosol]
   Genes: PAS_chr1-1_0030 or PAS_chr1-1_0203 or PAS_chr1-4_0479

39. L-Phenylalanine permease
   L-Phenylalanine_C9H11NO2 [extracellular] <=> L-Phenylalanine_C9H11NO2 [cytosol]
   Genes: PAS_chr1-1_0030 or PAS_chr1-1_0203 or PAS_chr1-4_0479

40. L-Serine permease
   L-Serine_C3H7NO3 [extracellular] <=> L-Serine_C3H7NO3 [cytosol]
   Genes: PAS_chr1-1_0030 or PAS_chr1-1_0203 or PAS_chr1-4_0479

41. L-Threonine permease
   L-Threonine_C4H9NO3 [extracellular] <=> L-Threonine_C4H9NO3 [cytosol]
   Genes: PAS_chr1-1_0030 or PAS_chr1-1_0203 or PAS_chr1-4_0479

42. Methanol permease
   Methanol_CH4O [extracellular] => Methanol_CH4O [cytosol]

43. L-Tryptophan permease
   L-Tryptophan_C11H12N2O2 [extracellular] <=> L-Tryptophan_C11H12N2O2 [cytosol]
   Genes: PAS_chr1-1_0030 or PAS_chr1-1_0203 or PAS_chr1-4_0479

44. L-Tyrosine permease
   L-Tyrosine_C9H11NO3 [extracellular] <=> L-Tyrosine_C9H11NO3 [cytosol]
   Genes: PAS_chr1-1_0030 or PAS_chr1-1_0203 or PAS_chr1-4_0479

45. L-Valine permease
   L-Valine_C5H11NO2 [extracellular] <=> L-Valine_C5H11NO2 [cytosol]
   Genes: PAS_chr1-1_0030 or PAS_chr1-1_0203 or PAS_chr1-4_0479

46. acp permease
   Acyl-carrier protein_HSR [extracellular] => Acyl-carrier protein_HSR [cytosol]

47. Formate permease
   Formate [extracellular] => Formate_CH2O2 [cytosol]

48. Extracellular transport of Arabitol
   D-Arabitol [cytosol] => D-Arabitol [extracellular]

49. (S)-Lactate permease
   (S)-Lactate_C3H6O3 [extracellular] <=> (S)-Lactate_C3H6O3 [cytosol]
   Genes: PAS_chr3_0440

50. (R)-Lactate permease
   (R)-Lactate_C3H6O3 [extracellular] <=> (R)-Lactate_C3H6O3 [cytosol]
   Genes: PAS_chr3_0440

51. Pyruvate permease
   Pyruvate_C3H4O3 [extracellular] <=> Pyruvate_C3H4O3 [cytosol]
   Genes: PAS_chr3_0440

52. Orthophosphate permease
   Orthophosphate_H3PO4 [extracellular] => Orthophosphate_H3PO4 [cytosol]
   Genes: PAS_chr4_0337 or PAS_chr2-1_0235